Organism: Mus musculus
Category: Metabolic
Propagated by homology from PW034521

Summary
A triglyceride (TG, triacylglycerol, TAG, or triacylglyceride) is an ester derived from glycerol and three fatty acids. Triglycerides are the main constituents of body fat in humans and other animals, as well as vegetable fat. They are also present in the blood to enable the bidirectional transference of adipose fat and blood glucose from the liver, and are a major component of human skin oils (Wikipedia). De novo biosynthesis of triglycerides is also known as the phosphatidic acid pathway, and it is mainly associated with the liver and adipose tissue. All membrane-localized enzymes are coloured dark green in the image. First, dihydroxyacetone phosphate (or glycerone phosphate) from glycolysis is used by the cytosolic enzyme glycerol-3-phosphate dehydrogenase [NAD(+)] to synthesize sn-glycerol 3-phosphate. Second, the mitochondrial outer membrane enzyme glycerol-3-phosphate acyltransferase esterifies an acyl-group to the sn-1 position of sn-glycerol 3-phosphate to form 1-acyl-sn-glycerol 3-phosphate (lysophosphatidic acid or LPA). The next three steps are localized to the endoplasmic reticulum membrane. The enzyme 1-acyl-sn-glycerol-3-phosphate acyltransferase converts LPA into phosphatidic acid (1,2-diacyl-sn-glycerol 3-phosphate) by esterifying an acyl-group to the sn-2 position of the glycerol backbone. Next, magnesium-dependent phosphatidate phosphatase catalyzes the conversion of phosphatidic acid into diacylglycerol. Last, the enzyme diacylglycerol O-acyltransferase synthesizes triacylglycerol from diacylglycerol and a fatty acyl-CoA.

Reactions
1. NADH + Dihydroxyacetone phosphate + Hydrogen Ion => NAD + Glycerol 3-phosphate; catalysed by Glycerol-3-phosphate dehydrogenase [NAD(+)], cytoplasmic (Gpd1)
2. Eicosanoyl-CoA + Glycerol 3-phosphate => Coenzyme A + LPA(20:0/0:0); catalysed by Glycerol-3-phosphate acyltransferase 1, mitochondrial (Gpam)
3. Transport: LPA(20:0/0:0) [Mitochondrial Outer Membrane] => LPA(20:0/0:0) [Endoplasmic Reticulum Membrane]
4. LPA(20:0/0:0) + Lauroyl-CoA => Coenzyme A + PA(20:0/12:0); catalysed by 1-acyl-sn-glycerol-3-phosphate acyltransferase beta (Agpat2)
5. Water + PA(20:0/12:0) => DG(20:0/12:0/0:0) + Phosphate; catalysed by Phosphatidate phosphatase LPIN1 (Lpin1)
6. Anteisopentadecanoyl-CoA + DG(20:0/12:0/0:0) => Coenzyme A + TG(20:0/12:0/a-15:0); catalysed by Diacylglycerol O-acyltransferase 1 (Dgat1)

Linked pathways
Glycolysis via Dihydroxyacetone phosphate

Proteins
Diacylglycerol O-acyltransferase 1 (Dgat1, Q9Z2A7); Glycerol-3-phosphate acyltransferase 1, mitochondrial (Gpam, Q61586); Phosphatidate phosphatase LPIN1 (Lpin1, Q91ZP3); 1-acyl-sn-glycerol-3-phosphate acyltransferase beta (Agpat2, Q8K3K7); Glycerol-3-phosphate dehydrogenase [NAD(+)], cytoplasmic (Gpd1, P13707)

Metabolites
Anteisopentadecanoyl-CoA; Coenzyme A; DG(20:0/12:0/0:0); Dihydroxyacetone phosphate; Eicosanoyl-CoA; Glycerol 3-phosphate; Hydrogen Ion; LPA(20:0/0:0); Lauroyl-CoA; NAD; NADH; PA(20:0/12:0); Phosphate; TG(20:0/12:0/a-15:0); Water

References
PMID 8944226

Pathway: De Novo Triacylglycerol Biosynthesis TG(20:0/12:0/a-15:0) (SMP0101776, PW102816)